One subsystem of Path2Models BMID000000141847, a genome-scale metabolic model of Listeria monocytogenes serotype 4b (strain CLIP80459): 1 reaction and 3 genes.
The model assigns no subsystems; reactions are grouped by the KEGG pathway of their KEGG reaction, so a group may be only a fragment of its pathway. Arrows are two-way because the pipeline did not curate directions.

1. R07671, EC 2.7.1.69
   ascorbate + Protein N(pi)-phospho-L-histidine <=> Protein histidine + L-ascorbate-6-phosphate  (intracellular)
   Genes: Lm4b_02615 or Lm4b_02616 or Lm4b_02617
   KEGG R07671

Genes: Lm4b_02615, Lm4b_02616, Lm4b_02617

Subsystem: Ascorbate and aldarate metabolism